One subsystem of Nostoc-punctiforme (paromita98/RECONSTRUCTION-OF-GENOME-SCALE-METABOLIC-MODEL), a genome-scale metabolic model of Nostoc punctiforme: 28 reactions and 4 genes.

reaction | equation | compartment | EC | gene rule | PMID
ATP:D-glucose 6-phosphotransferase | D-Glucose + ATP -> H+ + ADP + D-glucose-6-phosphate | cytosol | 2.7.1.1, 2.7.1.2 | - | -
D-glucose-6-phosphate aldose-ketose-isomerase | D-glucose-6-phosphate <-> D-fructose-6-phosphate | cytosol | 5.3.1.9 | NC_010628_1_4940007_4941527 | -
ATP:D-fructose-6-phosphate 1-phosphotransferase | ATP + D-fructose-6-phosphate -> H+ + ADP + D-fructose-1,6-bisphosphate | cytosol | 2.7.1.11 | NC_010628_1_584305_583232 | -
D-fructose-1,6-bisphosphate D-glyceraldehyde-3-phosphate-lyase (glycerone-phosphate-forming) | D-fructose-1,6-bisphosphate <-> Glycerone-phosphate + Glyceraldehyde3-phosphate | cytosol | 4.1.2.13, 4.1.2.7 | NC_010628_1_244883_243828 | -
sn-Glycerol-3-phosphate:NAD+ 2-oxidoreductase | H+ + NADH + Glycerone-phosphate -> NAD + Glycerol-3-phosphate | cytosol | 1.1.1.8 | NC_010628_1_1176935_1177840 | -
Sedoheptulose 1,7-bisphosphate D-glyceraldehyde-3-phosphate-lyase | Sedoheptulose 1,7-bisphosphate <-> Glycerone-phosphate + D-Erythrose4-phosphate | cytosol | 4.1.2.13, 4.1.2.7 | NC_010628_1_244883_243828 | -
D-Fructose 1-phosphate D-glyceraldehyde-3-phosphate-lyase | D-fructose-1-phosphate <-> Glycerone-phosphate + D-Glyceraldehyde | cytosol | 4.1.2.13, 4.1.2.7 | NC_010628_1_244883_243828 | -
beta-D-fructose-1,6-bisphosphate D-glyceraldehyde-3-phosphate-lyase (glycerone-phosphate-forming) | 1,6-di-O-phosphonato-beta-D-fructofuranose <-> Glycerone-phosphate + Glyceraldehyde3-phosphate | cytosol | 4.1.2.13, 4.1.2.7 | NC_010628_1_244883_243828 | -
CTP:D-fructose-6-phosphate 1-phosphotransferase | CTP + D-fructose-6-phosphate -> H+ + CDP + D-fructose-1,6-bisphosphate | cytosol | 2.7.1.11 | NC_010628_1_584305_583232 | -
UTP:D-fructose-6-phosphate 1-phosphotransferase | UTP + D-fructose-6-phosphate -> H+ + UDP + D-fructose-1,6-bisphosphate | cytosol | 2.7.1.11 | NC_010628_1_584305_583232 | -
ITP:D-fructose-6-phosphate 1-phosphotransferase | ITP + D-fructose-6-phosphate -> H+ + IDP + D-fructose-1,6-bisphosphate | cytosol | 2.7.1.11 | NC_010628_1_584305_583232 | -
beta-D-Glucose 6-phosphate ketol-isomerase | beta-D-Glucose 6-phosphate <-> D-fructose-6-phosphate | cytosol | 5.3.1.9 | NC_010628_1_4940007_4941527 | -
alpha-D-Glucose 6-phosphate ketol-isomerase | D-glucose-6-phosphate <-> beta-D-Glucose 6-phosphate | cytosol | 5.3.1.9 | NC_010628_1_4940007_4941527 | -
ATP:beta-D-glucose 6-phosphotransferase | ATP + beta-D-Glucose -> H+ + ADP + beta-D-Glucose 6-phosphate | cytosol | 2.7.1.1, 2.7.1.2 | - | -
ATP:Sedoheptulose 7-phosphate 1-phosphotransferase | ATP + Sedoheptulose7-phosphate -> H+ + ADP + Sedoheptulose 1,7-bisphosphate | cytosol | 2.7.1.11 | NC_010628_1_584305_583232 | -
CTP:Sedoheptulose 7-phosphate 1-phosphotransferase | CTP + Sedoheptulose7-phosphate -> H+ + CDP + Sedoheptulose 1,7-bisphosphate | cytosol | 2.7.1.11 | NC_010628_1_584305_583232 | -
UTP:Sedoheptulose 7-phosphate 1-phosphotransferase | UTP + Sedoheptulose7-phosphate -> H+ + UDP + Sedoheptulose 1,7-bisphosphate | cytosol | 2.7.1.11 | NC_010628_1_584305_583232 | -
ITP:Sedoheptulose 7-phosphate 1-phosphotransferase | ITP + Sedoheptulose7-phosphate -> H+ + IDP + Sedoheptulose 1,7-bisphosphate | cytosol | 2.7.1.11 | NC_010628_1_584305_583232 | -
ATP:D-tagatose-6-phosphate 1-phosphotransferase | ATP + D-Tagatose 6-phosphate -> H+ + ADP + D-Tagatose 1,6-biphosphate | cytosol | 2.7.1.11 | NC_010628_1_584305_583232 | -
CTP:D-Tagatose 6-phosphate 1-phosphotransferase | CTP + D-Tagatose 6-phosphate -> H+ + CDP + D-Tagatose 1,6-biphosphate | cytosol | 2.7.1.11 | NC_010628_1_584305_583232 | -
UTP:D-Tagatose 6-phosphate 1-phosphotransferase | UTP + D-Tagatose 6-phosphate -> H+ + UDP + D-Tagatose 1,6-biphosphate | cytosol | 2.7.1.11 | NC_010628_1_584305_583232 | -
ITP:D-Tagatose 6-phosphate 1-phosphotransferase | ITP + D-Tagatose 6-phosphate -> H+ + IDP + D-Tagatose 1,6-biphosphate | cytosol | 2.7.1.11 | NC_010628_1_584305_583232 | -
ATP:alpha-D-glucose 6-phosphotransferase | ATP + ALPHA-D-GLUCOSE -> H+ + ADP + 6-O-phosphonato-alpha-D-glucopyranose | cytosol | 2.7.1.1, 2.7.1.2 | - | -
alpha-D-Glucose 6-phosphate ketol-isomerase | 6-O-phosphonato-alpha-D-glucopyranose <-> 6-O-phosphonato-beta-D-fructofuranose | cytosol | 5.3.1.9 | NC_010628_1_4940007_4941527 | -
CTP:D-fructose-6-phosphate 1-phosphotransferase | CTP + 6-O-phosphonato-beta-D-fructofuranose -> H+ + CDP + 1,6-di-O-phosphonato-beta-D-fructofuranose | cytosol | 2.7.1.11 | NC_010628_1_584305_583232 | -
UTP:D-fructose-6-phosphate 1-phosphotransferase | UTP + 6-O-phosphonato-beta-D-fructofuranose -> H+ + UDP + 1,6-di-O-phosphonato-beta-D-fructofuranose | cytosol | 2.7.1.11 | NC_010628_1_584305_583232 | -
ITP:D-fructose-6-phosphate 1-phosphotransferase | ITP + 6-O-phosphonato-beta-D-fructofuranose -> H+ + IDP + 1,6-di-O-phosphonato-beta-D-fructofuranose | cytosol | 2.7.1.11 | NC_010628_1_584305_583232 | -
ATP:D-fructose-6-phosphate 1-phosphotransferase | ATP + 6-O-phosphonato-beta-D-fructofuranose -> H+ + ADP + 1,6-di-O-phosphonato-beta-D-fructofuranose | cytosol | 2.7.1.11 | NC_010628_1_584305_583232 | -

Subsystem: 1,3-propanediol biosynthesis (engineered)